EMBL GEMs Bifidobacterium choerinum LMG 10510: Transport, Inner Membrane
Organism: Bifidobacterium choerinum LMG 10510
89 reactions and 31 genes.
The model file names no subsystems; reactions are grouped by the subsystem or pathway that their identifiers have in BiGG, VMH, KEGG or MetaCyc, so a group may be only a fragment of its pathway.

- 2-dodecanoyl-sn-glycerol 3-phosphate [periplasm] => 2-dodecanoyl-sn-glycerol 3-phosphate [cytosol]. 2-Acyl-sn-glycero-3-phosphatidate (n-C12:0) transporter via facilitated diffusion (periplasm), no gene assigned.
- 2-tetradecanoyl-sn-glycerol 3-phosphate [periplasm] => 2-tetradecanoyl-sn-glycerol 3-phosphate [cytosol]. 2-Acyl-sn-glycero-3-phosphatidate (n-C14:0) transporter via facilitated diffusion (periplasm), no gene assigned.
- 2-tetradec-7-enoyl-sn-glycerol 3-phosphate [periplasm] => 2-tetradec-7-enoyl-sn-glycerol 3-phosphate [cytosol]. 2-Acyl-sn-glycero-3-phosphatidate (n-C14:1) transporter via facilitated diffusion (periplasm), no gene assigned.
- 2-hexadecanoyl-sn-glycerol 3-phosphate [periplasm] => 2-hexadecanoyl-sn-glycerol 3-phosphate [cytosol]. 2-Acyl-sn-glycero-3-phosphatidate (n-C16:0) transporter via facilitated diffusion (periplasm), no gene assigned.
- 2-hexadec-9-enoyl-sn-glycerol 3-phosphate [periplasm] => 2-hexadec-9-enoyl-sn-glycerol 3-phosphate [cytosol]. 2-Acyl-sn-glycero-3-phosphatidate (n-C16:1) transporter via facilitated diffusion (periplasm), no gene assigned.
- 2-octadecanoyl-sn-glycerol 3-phosphate [periplasm] => 2-octadecanoyl-sn-glycerol 3-phosphate [cytosol]. 2-Acyl-sn-glycero-3-phosphatidate (n-C18:0) transporter via facilitated diffusion (periplasm), no gene assigned.
- 2-octadec-11-enoyl-sn-glycerol 3-phosphate [periplasm] => 2-octadec-11-enoyl-sn-glycerol 3-phosphate [cytosol]. 2-Acyl-sn-glycero-3-phosphatidate (n-C18:1) transporter via facilitated diffusion (periplasm), no gene assigned.
- 2-Acyl-sn-glycero-3-phosphoethanolamine (n-C12:0) [periplasm] => 2-Acyl-sn-glycero-3-phosphoethanolamine (n-C12:0) [cytosol]. 2-Acyl-sn-glycero-3-phosphoethanolamine (n-C12:0) transporter via facilitated diffusion (periplasm), no gene assigned.
- 2-Acyl-sn-glycero-3-phosphoethanolamine (n-C14:0) [periplasm] => 2-Acyl-sn-glycero-3-phosphoethanolamine (n-C14:0) [cytosol]. 2-Acyl-sn-glycero-3-phosphoethanolamine (n-C14:0) transporter via facilitated diffusion (periplasm), no gene assigned.
- 2-Acyl-sn-glycero-3-phosphoethanolamine (n-C14:1) [periplasm] => 2-Acyl-sn-glycero-3-phosphoethanolamine (n-C14:1) [cytosol]. 2-Acyl-sn-glycero-3-phosphoethanolamine (n-C14:1) transporter via facilitated diffusion (periplasm), no gene assigned.
- 2-Acyl-sn-glycero-3-phosphoethanolamine (n-C16:0) [periplasm] => 2-Acyl-sn-glycero-3-phosphoethanolamine (n-C16:0) [cytosol]. 2-Acyl-sn-glycero-3-phosphoethanolamine (n-C16:0) transporter via facilitated diffusion (periplasm), no gene assigned.
- 2-Acyl-sn-glycero-3-phosphoethanolamine (n-C16:1) [periplasm] => 2-Acyl-sn-glycero-3-phosphoethanolamine (n-C16:1) [cytosol]. 2-Acyl-sn-glycero-3-phosphoethanolamine (n-C16:1) transporter via facilitated diffusion (periplasm), no gene assigned.
- 2-Acyl-sn-glycero-3-phosphoethanolamine (n-C18:0) [periplasm] => 2-Acyl-sn-glycero-3-phosphoethanolamine (n-C18:0) [cytosol]. 2-Acyl-sn-glycero-3-phosphoethanolamine (n-C18:0) transporter via facilitated diffusion (periplasm), no gene assigned.
- 2-Acyl-sn-glycero-3-phosphoethanolamine (n-C18:1) [periplasm] => 2-Acyl-sn-glycero-3-phosphoethanolamine (n-C18:1) [cytosol]. 2-Acyl-sn-glycero-3-phosphoethanolamine (n-C18:1) transporter via facilitated diffusion (periplasm), no gene assigned.
- 2-Acyl-sn-glycero-3-phosphoglycerol (n-C12:0) [periplasm] => 2-Acyl-sn-glycero-3-phosphoglycerol (n-C12:0) [cytosol]. 2-Acyl-sn-glycero-3-phosphoglycerol (n-C12:0) transporter via facilitated diffusion (periplasm), no gene assigned.
- 2-Acyl-sn-glycero-3-phosphoglycerol (n-C14:0) [periplasm] => 2-Acyl-sn-glycero-3-phosphoglycerol (n-C14:0) [cytosol]. 2-Acyl-sn-glycero-3-phosphoglycerol (n-C14:0) transporter via facilitated diffusion (periplasm), no gene assigned.
- 2-Acyl-sn-glycero-3-phosphoglycerol (n-C14:1) [periplasm] => 2-Acyl-sn-glycero-3-phosphoglycerol (n-C14:1) [cytosol]. 2-Acyl-sn-glycero-3-phosphoglycerol (n-C14:1) transporter via facilitated diffusion (periplasm), no gene assigned.
- 2-Acyl-sn-glycero-3-phosphoglycerol (n-C16:0) [periplasm] => 2-Acyl-sn-glycero-3-phosphoglycerol (n-C16:0) [cytosol]. 2-Acyl-sn-glycero-3-phosphoglycerol (n-C16:0) transporter via facilitated diffusion (periplasm), no gene assigned.
- 2-Acyl-sn-glycero-3-phosphoglycerol (n-C16:1) [periplasm] => 2-Acyl-sn-glycero-3-phosphoglycerol (n-C16:1) [cytosol]. 2-Acyl-sn-glycero-3-phosphoglycerol (n-C16:1) transporter via facilitated diffusion (periplasm), no gene assigned.
- 2-Acyl-sn-glycero-3-phosphoglycerol (n-C18:0) [periplasm] => 2-Acyl-sn-glycero-3-phosphoglycerol (n-C18:0) [cytosol]. 2-Acyl-sn-glycero-3-phosphoglycerol (n-C18:0) transporter via facilitated diffusion (periplasm), no gene assigned.
- 2-Acyl-sn-glycero-3-phosphoglycerol (n-C18:1) [periplasm] => 2-Acyl-sn-glycero-3-phosphoglycerol (n-C18:1) [cytosol]. 2-Acyl-sn-glycero-3-phosphoglycerol (n-C18:1) transporter via facilitated diffusion (periplasm), no gene assigned.
- H+ [periplasm] + 4-Hydroxyphenylacetate [periplasm] => H+ [cytosol] + 4-Hydroxyphenylacetate [cytosol]. 4 hydroxyphenylacetate transport in via proton symport periplasm, encoded by WP_024540168.1.
- Adenine [periplasm] + H+ [periplasm] <=> Adenine [cytosol] + H+ [cytosol]. Adenine transport via proton symport (reversible) (periplasm), encoded by WP_024541003.1.
- ATP [cytosol] + H2O [cytosol] + D-Alanyl-D-alanine [periplasm] => ADP [cytosol] + D-Alanyl-D-alanine [cytosol] + H+ [cytosol] + Phosphate [cytosol]. D-alanyl-D-alanine (DalaDala) transport via ABC system (periplasm), no gene assigned.
- L-Alanine [periplasm] + H+ [periplasm] => L-Alanine [cytosol] + H+ [cytosol]. L-alanine transport in via proton symport (periplasm), encoded by WP_024541452.1.
- L-Arabinose [cytosol] + H+ [periplasm] => H+ [cytosol] + L-Arabinose [periplasm]. L-arabinose transport via proton antiport (periplasm), encoded by WP_024541500.1.
- Ornithine [cytosol] + L-Arginine [periplasm] <=> L-Arginine [cytosol] + Ornithine [periplasm]. Arginine/ornithine antiporter (periplasm), encoded by WP_029675332.1.
- Beta-Alanine [periplasm] + H+ [periplasm] => Beta-Alanine [cytosol] + H+ [cytosol]. Beta-alanine transport in via proton symport (periplasm), encoded by WP_024541452.1.
- ATP [cytosol] + H2O [cytosol] + Calcium [periplasm] => ADP [cytosol] + Calcium [cytosol] + H+ [cytosol] + Phosphate [cytosol]. Calcium transport via ABC system (periplasm) (EC 3.6.3.8), encoded by WP_024540558.1.
- ATP [cytosol] + H2O [cytosol] + Cu2+ [periplasm] => ADP [cytosol] + Cu2+ [cytosol] + H+ [cytosol] + Phosphate [cytosol]. Copper transport via ABC system (periplasm) (EC 3.6.3.4), encoded by WP_024541507.1.
- D-Alanine [periplasm] + H+ [periplasm] => D-Alanine [cytosol] + H+ [cytosol]. D-alanine transport in via proton symport (periplasm), encoded by WP_024541452.1.
- H+ [periplasm] + D-Serine [periplasm] => H+ [cytosol] + D-Serine [cytosol]. D-serine transport in via proton symport (periplasm), encoded by WP_024541452.1.
- GTP [cytosol] + H2O [cytosol] + Fe2+ [periplasm] => Fe2+ [cytosol] + GDP [cytosol] + H+ [cytosol] + Phosphate [cytosol]. Iron (II) transport via ABC system (GTP) (periplasm), encoded by WP_024541050.1.
- GTP [cytosol] + H2O [cytosol] + Fe3+ [periplasm] => Fe3+ [cytosol] + GDP [cytosol] + H+ [cytosol] + Phosphate [cytosol]. Iron (III) transport via ABC system (GTP) (periplasm), encoded by WP_024541050.1.
- ATP [cytosol] + Enterochelin [cytosol] + H2O [cytosol] => ADP [cytosol] + H+ [cytosol] + Phosphate [cytosol] + Enterochelin [periplasm]. Enterochelin transport2 via ABC system periplasm, encoded by WP_024541165.1.
- 4-Aminobutanoate [cytosol] + L-Glutamate [periplasm] <=> L-Glutamate [cytosol] + 4-Aminobutanoate [periplasm]. 4-aminobutyrate/glutamate antiport (periplasm), encoded by WP_024541091.1.
- Glycine [periplasm] + H+ [periplasm] => Glycine [cytosol] + H+ [cytosol]. Glycine transport in via proton symport (periplasm), encoded by WP_024541452.1.
- H2O [periplasm] <=> H2O [cytosol]. H2O transport via diffusion (periplasm), encoded by WP_024540403.1 (can also be spontaneous).
- H+ [periplasm] + L-Histidine [periplasm] <=> H+ [cytosol] + L-Histidine [cytosol]. L-histidine reversible transport via proton symport (periplasm), encoded by WP_024541457.1.
- H+ [periplasm] + Mn2+ [periplasm] => H+ [cytosol] + Mn2+ [cytosol]. Manganese (Mn+2) transport in via proton symport (periplasm), encoded by WP_024541158.1.
- ATP [cytosol] + H2O [cytosol] + Methanesulfonate [periplasm] => ADP [cytosol] + H+ [cytosol] + Methanesulfonate [cytosol] + Phosphate [cytosol]. Methanesulfonate transport via ABC system (periplasm), encoded by WP_024541240.1 and WP_024541241.1 and WP_024541242.1.
- ATP [cytosol] + H2O [cytosol] + 1,2-didodecanoyl-sn-glycerol 3-phosphate [cytosol] => ADP [cytosol] + H+ [cytosol] + Phosphate [cytosol] + 1,2-didodecanoyl-sn-glycerol 3-phosphate [periplasm]. Phosphatidate transport via ABC system (n-C12:0, periplasm), encoded by WP_024541571.1.
- ATP [cytosol] + H2O [cytosol] + 1,2-ditetradecanoyl-sn-glycerol 3-phosphate [cytosol] => ADP [cytosol] + H+ [cytosol] + Phosphate [cytosol] + 1,2-ditetradecanoyl-sn-glycerol 3-phosphate [periplasm]. Phosphatidate transport via ABC system (n-C14:0, periplasm), encoded by WP_024541571.1.
- ATP [cytosol] + H2O [cytosol] + 1,2-ditetradec-7-enoyl-sn-glycerol 3-phosphate [cytosol] => ADP [cytosol] + H+ [cytosol] + Phosphate [cytosol] + 1,2-ditetradec-7-enoyl-sn-glycerol 3-phosphate [periplasm]. Phosphatidate transport via ABC system (n-C14:1, periplasm), encoded by WP_024541571.1.
- ATP [cytosol] + H2O [cytosol] + 1,2-dihexadecanoyl-sn-glycerol 3-phosphate [cytosol] => ADP [cytosol] + H+ [cytosol] + Phosphate [cytosol] + 1,2-dihexadecanoyl-sn-glycerol 3-phosphate [periplasm]. Phosphatidate transport via ABC system (n-C16:0, periplasm), encoded by WP_024541571.1.
- ATP [cytosol] + H2O [cytosol] + 1,2-dihexadec-9-enoyl-sn-glycerol 3-phosphate [cytosol] => ADP [cytosol] + H+ [cytosol] + Phosphate [cytosol] + 1,2-dihexadec-9-enoyl-sn-glycerol 3-phosphate [periplasm]. Phosphatidate transport via ABC system (n-C16:1, periplasm), encoded by WP_024541571.1.
- ATP [cytosol] + H2O [cytosol] + 1,2-dioctadecanoyl-sn-glycerol 3-phosphate [cytosol] => ADP [cytosol] + H+ [cytosol] + Phosphate [cytosol] + 1,2-dioctadecanoyl-sn-glycerol 3-phosphate [periplasm]. Phosphatidate transport via ABC system (n-C18:0, periplasm), encoded by WP_024541571.1.
- ATP [cytosol] + H2O [cytosol] + 1,2-dioctadec-11-enoyl-sn-glycerol 3-phosphate [cytosol] => ADP [cytosol] + H+ [cytosol] + Phosphate [cytosol] + 1,2-dioctadec-11-enoyl-sn-glycerol 3-phosphate [periplasm]. Phosphatidate transport via ABC system (n-C18:1, periplasm), encoded by WP_024541571.1.
- ATP [cytosol] + H2O [cytosol] + Phosphatidylethanolamine (didodecanoyl, n-C12:0) [cytosol] => ADP [cytosol] + H+ [cytosol] + Phosphate [cytosol] + Phosphatidylethanolamine (didodecanoyl, n-C12:0) [periplasm]. Phosphatidylethanolamine transport via ABC system (n-C12:0, periplasm), encoded by WP_024541449.1 or WP_024541571.1.
- ATP [cytosol] + H2O [cytosol] + Phosphatidylethanolamine (ditetradecanoyl, n-C14:0) [cytosol] => ADP [cytosol] + H+ [cytosol] + Phosphate [cytosol] + Phosphatidylethanolamine (ditetradecanoyl, n-C14:0) [periplasm]. Phosphatidylethanolamine transport via ABC system (n-C14:0, periplasm), encoded by WP_024541571.1.
- ATP [cytosol] + H2O [cytosol] + Phosphatidylethanolamine (ditetradec-7-enoyl, n-C14:1) [cytosol] => ADP [cytosol] + H+ [cytosol] + Phosphate [cytosol] + Phosphatidylethanolamine (ditetradec-7-enoyl, n-C14:1) [periplasm]. Phosphatidylethanolamine transport via ABC system (n-C14:1, periplasm), encoded by WP_024541571.1.
- ATP [cytosol] + H2O [cytosol] + Phosphatidylethanolamine (dihexadecanoyl, n-C16:0) [cytosol] => ADP [cytosol] + H+ [cytosol] + Phosphate [cytosol] + Phosphatidylethanolamine (dihexadecanoyl, n-C16:0) [periplasm]. Phosphatidylethanolamine transport via ABC system (n-C16:0, periplasm), encoded by WP_024541449.1 or WP_024541571.1.
- ATP [cytosol] + H2O [cytosol] + Phosphatidylethanolamine (dihexadec-9enoyl, n-C16:1) [cytosol] => ADP [cytosol] + H+ [cytosol] + Phosphate [cytosol] + Phosphatidylethanolamine (dihexadec-9enoyl, n-C16:1) [periplasm]. Phosphatidylethanolamine transport via ABC system (n-C16:1, periplasm), encoded by WP_024541449.1 or WP_024541571.1.
- ATP [cytosol] + H2O [cytosol] + Phosphatidylethanolamine (dioctadecanoyl, n-C18:0) [cytosol] => ADP [cytosol] + H+ [cytosol] + Phosphate [cytosol] + Phosphatidylethanolamine (dioctadecanoyl, n-C18:0) [periplasm]. Phosphatidylethanolamine transport via ABC system (n-C18:0, periplasm), encoded by WP_024541449.1 or WP_024541571.1.
- ATP [cytosol] + H2O [cytosol] + Phosphatidylethanolamine (dioctadec-11-enoyl, n-C18:1) [cytosol] => ADP [cytosol] + H+ [cytosol] + Phosphate [cytosol] + Phosphatidylethanolamine (dioctadec-11-enoyl, n-C18:1) [periplasm]. Phosphatidylethanolamine transport via ABC system (n-C18:1, periplasm), encoded by WP_024541449.1 or WP_024541571.1.
- ATP [cytosol] + H2O [cytosol] + Phosphatidylglycerol (didodecanoyl, n-C12:0) [cytosol] => ADP [cytosol] + H+ [cytosol] + Phosphate [cytosol] + Phosphatidylglycerol (didodecanoyl, n-C12:0) [periplasm]. Phosphatidylglycerol transport via ABC system (n-C12:0, periplasm), encoded by WP_024541571.1.
- ATP [cytosol] + H2O [cytosol] + Phosphatidylglycerol (ditetradecanoyl, n-C14:0) [cytosol] => ADP [cytosol] + H+ [cytosol] + Phosphate [cytosol] + Phosphatidylglycerol (ditetradecanoyl, n-C14:0) [periplasm]. Phosphatidylglycerol transport via ABC system (n-C14:0, periplasm), encoded by WP_024541571.1.
- ATP [cytosol] + H2O [cytosol] + Phosphatidylglycerol (ditetradec-7-enoyl, n-C14:1) [cytosol] => ADP [cytosol] + H+ [cytosol] + Phosphate [cytosol] + Phosphatidylglycerol (ditetradec-7-enoyl, n-C14:1) [periplasm]. Phosphatidylglycerol transport via ABC system (n-C14:1, periplasm), encoded by WP_024541571.1.
- ATP [cytosol] + H2O [cytosol] + Phosphatidylglycerol (dihexadecanoyl, n-C16:0) [cytosol] => ADP [cytosol] + H+ [cytosol] + Phosphate [cytosol] + Phosphatidylglycerol (dihexadecanoyl, n-C16:0) [periplasm]. Phosphatidylglycerol transport via ABC system (n-C16:0, periplasm), encoded by WP_024541571.1.
- ATP [cytosol] + H2O [cytosol] + Phosphatidylglycerol (dihexadec-9-enoyl, n-C16:1) [cytosol] => ADP [cytosol] + H+ [cytosol] + Phosphate [cytosol] + Phosphatidylglycerol (dihexadec-9-enoyl, n-C16:1) [periplasm]. Phosphatidylglycerol transport via ABC system (n-C16:1, periplasm), encoded by WP_024541571.1.
- ATP [cytosol] + H2O [cytosol] + Phosphatidylglycerol (dioctadecanoyl, n-C18:0) [cytosol] => ADP [cytosol] + H+ [cytosol] + Phosphate [cytosol] + Phosphatidylglycerol (dioctadecanoyl, n-C18:0) [periplasm]. Phosphatidylglycerol transport via ABC system (n-C18:0, periplasm), encoded by WP_024541571.1.
- ATP [cytosol] + H2O [cytosol] + Phosphatidylglycerol (dioctadec-11-enoyl, n-C18:1) [cytosol] => ADP [cytosol] + H+ [cytosol] + Phosphate [cytosol] + Phosphatidylglycerol (dioctadec-11-enoyl, n-C18:1) [periplasm]. Phosphatidylglycerol transport via ABC system (n-C18:1, periplasm), encoded by WP_024541571.1.
- ATP [cytosol] + H2O [cytosol] + Phosphatidylglycerophosphate (didodecanoyl, n-C12:0) [cytosol] => ADP [cytosol] + H+ [cytosol] + Phosphate [cytosol] + Phosphatidylglycerophosphate (didodecanoyl, n-C12:0) [periplasm]. Phosphatidylglycerophosphate transport via ABC system (n-C12:0, periplasm), encoded by WP_024541449.1 or WP_024541571.1.
- ATP [cytosol] + H2O [cytosol] + Phosphatidylglycerophosphate (ditetradecanoyl, n-C14:0) [cytosol] => ADP [cytosol] + H+ [cytosol] + Phosphate [cytosol] + Phosphatidylglycerophosphate (ditetradecanoyl, n-C14:0) [periplasm]. Phosphatidylglycerophosphate transport via ABC system (n-C14:0, periplasm), encoded by WP_024541571.1.
- ATP [cytosol] + H2O [cytosol] + Phosphatidylglycerophosphate (ditetradec-7-enoyl, n-C14:1) [cytosol] => ADP [cytosol] + H+ [cytosol] + Phosphate [cytosol] + Phosphatidylglycerophosphate (ditetradec-7-enoyl, n-C14:1) [periplasm]. Phosphatidylglycerophosphate transport via ABC system (n-C14:1, periplasm), encoded by WP_024541571.1.
- ATP [cytosol] + H2O [cytosol] + Phosphatidylglycerophosphate (dihexadecanoyl, n-C16:0) [cytosol] => ADP [cytosol] + H+ [cytosol] + Phosphate [cytosol] + Phosphatidylglycerophosphate (dihexadecanoyl, n-C16:0) [periplasm]. Phosphatidylglycerophosphate transport via ABC system (n-C16:0, periplasm), encoded by WP_024541449.1 or WP_024541571.1.
- ATP [cytosol] + H2O [cytosol] + Phosphatidylglycerophosphate (dihexadec-9-enoyl, n-C16:1) [cytosol] => ADP [cytosol] + H+ [cytosol] + Phosphate [cytosol] + Phosphatidylglycerophosphate (dihexadec-9-enoyl, n-C16:1) [periplasm]. Phosphatidylglycerophosphate transport via ABC system (n-C16:1, periplasm), encoded by WP_024541449.1 or WP_024541571.1.
- ATP [cytosol] + H2O [cytosol] + Phosphatidylglycerophosphate (dioctadecanoyl, n-C18:0) [cytosol] => ADP [cytosol] + H+ [cytosol] + Phosphate [cytosol] + Phosphatidylglycerophosphate (dioctadecanoyl, n-C18:0) [periplasm]. Phosphatidylglycerophosphate transport via ABC system (n-C18:0, periplasm), encoded by WP_024541449.1 or WP_024541571.1.
- ATP [cytosol] + H2O [cytosol] + Phosphatidylglycerophosphate (dioctadec-11-enoyl, n-C18:1) [cytosol] => ADP [cytosol] + H+ [cytosol] + Phosphate [cytosol] + Phosphatidylglycerophosphate (dioctadec-11-enoyl, n-C18:1) [periplasm]. Phosphatidylglycerophosphate transport via ABC system (n-C18:1, periplasm), encoded by WP_024541449.1 or WP_024541571.1.
- H+ [periplasm] + L-Phenylalanine [periplasm] <=> H+ [cytosol] + L-Phenylalanine [cytosol]. L-phenylalanine reversible transport via proton symport (periplasm), encoded by WP_024541457.1.
- 3 Sodium [periplasm] + Phosphate [periplasm] => 3 Sodium [cytosol] + Phosphate [cytosol]. Phosphate transport in via three Na+ symporter (periplasm), no gene assigned.
- H+ [periplasm] + Putrescine [periplasm] => H+ [cytosol] + Putrescine [cytosol]. Putrescine transport in via proton symport, encoded by WP_024540704.1.
- ATP [cytosol] + H2O [cytosol] + Salmochelin-S4 [cytosol] => ADP [cytosol] + H+ [cytosol] + Phosphate [cytosol] + Salmochelin-S4 [periplasm]. Salmochelin S4 transport via ABC system periplasm, encoded by WP_024541165.1.
- H+ [periplasm] + L-Tryptophan [periplasm] <=> H+ [cytosol] + L-Tryptophan [cytosol]. L-tryptophan reversible transport via proton symport (periplasm), encoded by WP_024541457.1.
- H+ [periplasm] + L-Tyrosine [periplasm] <=> H+ [cytosol] + L-Tyrosine [cytosol]. L-tyrosine reversible transport via proton symport (periplasm), encoded by WP_024541457.1.
- H+ [periplasm] + 4-Hydroxybenzoate [periplasm] <=> 4-Hydroxybenzoate [cytosol] + H+ [cytosol]. UHBZ1t LPAREN pp RPAREN, encoded by WP_024540584.1.
- H+ [periplasm] + Uracil [periplasm] => H+ [cytosol] + Uracil [cytosol]. Uracil transport in via proton symport (periplasm), encoded by WP_024541212.1.
- H+ [periplasm] + Xanthine [periplasm] => H+ [cytosol] + Xanthine [cytosol]. Xanthine transport in via proton symport (periplasm), encoded by WP_024540446.1.
- Xanthine [periplasm] <=> Xanthine [cytosol]. Xanthine reversible transport (periplasm), no gene assigned.
- ATP [cytosol] + H2O [cytosol] + L-Cysteine [periplasm] => ADP [cytosol] + L-Cysteine [cytosol] + H+ [cytosol] + Phosphate [cytosol]. L-cysteine uptake via ABC system (periplasm) (EC 3.6.3.21), encoded by WP_024540286.1 and WP_024540287.1 and WP_024540288.1.
- L-Cysteine [cytosol] => L-Cysteine [periplasm]. L-cysteine export via facilitated transport, no gene assigned.
- ATP [cytosol] + H2O [cytosol] + D Arabinose [periplasm] => ADP [cytosol] + H+ [cytosol] + Phosphate [cytosol] + D Arabinose [cytosol]. D-arabinose transport via ABC system (periplasm), no gene assigned.
- H+ [periplasm] + D Arabinose [cytosol] => H+ [cytosol] + D Arabinose [periplasm]. D-arabinose transport via proton antiport (periplasm), encoded by WP_024541476.1 or WP_024541500.1.
- ATP [cytosol] + Reduced glutathione [cytosol] + H2O [cytosol] => ADP [cytosol] + H+ [cytosol] + Phosphate [cytosol] + Reduced glutathione [periplasm]. Glutathione export via ABC system (cytoplasm to periplasm), no gene assigned.
- ATP [cytosol] + H2O [cytosol] + Reduced glutathione [periplasm] => ADP [cytosol] + Reduced glutathione [cytosol] + H+ [cytosol] + Phosphate [cytosol]. Reduced glutathione via ABC system (periplasm), encoded by WP_024540280.1 and WP_024540571.1 and WP_024540572.1 and WP_024540573.1.
- Lactose [cytosol] + H+ [periplasm] => H+ [cytosol] + Lactose [periplasm]. Lactose transport via proton aniport (periplasm), encoded by WP_024541500.1.
- H+ [periplasm] + Lactose [periplasm] <=> H+ [cytosol] + Lactose [cytosol]. Lactose transport via proton symport (periplasm), no gene assigned.
- H+ [periplasm] + Melibiose [periplasm] => H+ [cytosol] + Melibiose [cytosol]. Melibiose transport in via symport (periplasm), encoded by WP_024540357.1.
- Melibiose [cytosol] + H+ [periplasm] => H+ [cytosol] + Melibiose [periplasm]. Melibiose transport in via antiport (periplasm), encoded by WP_024541500.1.

Genes: WP_024540168.1, WP_024541003.1, WP_024541452.1, WP_024541500.1, WP_029675332.1, WP_024540558.1, WP_024541507.1, WP_024540286.1, WP_024540287.1, WP_024540288.1, WP_024541476.1, WP_024541050.1, WP_024541165.1, WP_024541091.1, WP_024540280.1, WP_024540571.1, WP_024540572.1, WP_024540573.1, WP_024540403.1, WP_024541457.1, WP_024540357.1, WP_024541158.1, WP_024541240.1, WP_024541241.1, WP_024541242.1, WP_024541571.1, WP_024541449.1, WP_024540704.1, WP_024540584.1, WP_024541212.1, WP_024540446.1